Beta oxidation of di-unsaturated fatty acids (n-6) (peroxisomal) in Homo sapiens
Subsystem of blankName (saracardoso/Metabolic_Models), a genome-scale metabolic model of Homo sapiens. It holds 19 reactions and 11 genes.

1. MAR03301, EC 1.3.3.6
   linoleoyl-CoA + O2 => H2O2 + trans,cis,cis-2,9,12-octadecatrienoyl-CoA  (peroxisome)
   Genes: ACOX3 or ACOX1
   Evidence: PMID 8973539, 10407780, 11356167

2. MAR03302, EC 4.2.1.17
   H2O + trans,cis,cis-2,9,12-octadecatrienoyl-CoA => (3S)-3-hydroxylinoleoyl-CoA  (peroxisome)
   Genes: HADHA and EHHADH and ECI1 and ECI2
   Evidence: PMID 9920399, 10407780, 7923814, 9568246

3. MAR03304, EC 1.1.1.35, 1.1.1.211
   (3S)-3-hydroxylinoleoyl-CoA + NAD+ => 3-oxolinoleoyl-CoA + H+ + NADH  (peroxisome)
   Genes: ACAA1 and EHHADH and HSD17B4
   Evidence: PMID 7846063

4. MAR03305, EC 2.3.1.16
   3-oxolinoleoyl-CoA + CoA => acetyl-CoA + cis,cis-palmito-7,10-dienoyl-CoA  (peroxisome)
   Genes: ACAA1 and MYO5B
   Evidence: PMID 10407780, 9920399, 7923814, 9568246

5. MAR03306, EC 1.3.3.6
   cis,cis-palmito-7,10-dienoyl-CoA + O2 => H2O2 + trans,cis,cis-2,7,10-hexadecatrienoyl-CoA  (peroxisome)
   Genes: ACOX3 or ACOX1
   Evidence: PMID 8973539, 10407780, 11356167

6. MAR03307, EC 4.2.1.17
   H2O + trans,cis,cis-2,7,10-hexadecatrienoyl-CoA => (3S)-3-hydroxy-cis,cis-palmito-7,10-dienoyl-CoA  (peroxisome)
   Genes: HADHA and EHHADH and ECI1 and ECI2
   Evidence: PMID 9920399, 9568246, 7923814, 10407780, 7775433, 10407780

7. MAR03309, EC 1.1.1.35, 1.1.1.211
   (3S)-3-hydroxy-cis,cis-palmito-7,10-dienoyl-CoA + NAD+ => 3-oxo-cis,cis-7,10-hexadecadienoyl-CoA + H+ + NADH  (peroxisome)
   Genes: ACAA1 and EHHADH and HSD17B4
   Evidence: PMID 10407780, 7775433

8. MAR03310, EC 2.3.1.16
   3-oxo-cis,cis-7,10-hexadecadienoyl-CoA + CoA => acetyl-CoA + cis,cis-myristo-5,8-dienoyl-CoA  (peroxisome)
   Genes: ACAA1 and MYO5B
   Evidence: PMID 10407780, 9568246, 7923814, 9920399, 7775433, 10407780

9. MAR03311, EC 1.3.3.6
   cis,cis-myristo-5,8-dienoyl-CoA + O2 => H2O2 + trans-2-cis,cis-5,8-tetradecatrienoyl-CoA  (peroxisome)
   Genes: ACOX3 or ACOX1
   Evidence: PMID 8973539, 10407780, 11356167 Closed in the default model.

10. MAR03312, EC 4.2.1.17
   H2O + trans-2-cis,cis-5,8-tetradecatrienoyl-CoA => 3(S)-hydroxy-(5Z,8Z)-tetradecadienoyl-CoA  (peroxisome)
   Genes: HADHA and EHHADH and ECI1 and ECI2
   Evidence: PMID 9920399, 10407780, 7923814, 9568246

11. MAR03314, EC 1.1.1.35, 1.1.1.211
   3(S)-hydroxy-(5Z,8Z)-tetradecadienoyl-CoA + NAD+ => 3-oxo-cis,cis-5,8-tetradecadienoyl-CoA + H+ + NADH  (peroxisome)
   Genes: ACAA1 and EHHADH and HSD17B4
   Evidence: PMID 11451959

12. MAR03315, EC 2.3.1.16
   3-oxo-cis,cis-5,8-tetradecadienoyl-CoA + CoA => acetyl-CoA + cis,cis-3,6-dodecadienoyl-CoA  (peroxisome)
   Genes: ACAA1 and MYO5B
   Evidence: PMID 10407780, 9920399, 7923814, 9568246

13. MAR03316, EC 5.3.3.8
   cis,cis-3,6-dodecadienoyl-CoA => trans,cis-lauro-2,6-dienoyl-CoA  (peroxisome)
   Genes: HADHA and EHHADH and ECI1 and ECI2
   Evidence: PMID 10407780
   KEGG R04756; MetaNetX MNXR109096

14. MAR03317, EC 4.2.1.17
   H2O + trans,cis-lauro-2,6-dienoyl-CoA => (3S)-3-hydroxydodec-cis-6-enoyl-CoA  (peroxisome)
   Genes: HADHA and EHHADH and ECI1 and ECI2
   Evidence: PMID 9920399, 10407780, 7923814, 9568246

15. MAR03319, EC 1.1.1.35, 1.1.1.211
   (3S)-3-hydroxydodec-cis-6-enoyl-CoA + NAD+ => 3-oxolaur-6-cis-enoyl-CoA + H+ + NADH  (peroxisome)
   Genes: ACAA1 and EHHADH and HSD17B4

16. MAR03320, EC 2.3.1.16
   3-oxolaur-6-cis-enoyl-CoA + CoA => 4-cis-decenoyl-CoA + acetyl-CoA  (peroxisome)
   Genes: ACAA1 and MYO5B
   Evidence: PMID 7923814, 9920399, 10407780, 9568246

17. MAR03321, EC 1.3.3.6
   4-cis-decenoyl-CoA => 2-trans-4-cis-decadienoyl-CoA + 2 H+  (peroxisome)
   Genes: ACOX3 or ACOX1
   Evidence: PMID 8973539, 10407780, 11356167 Closed in the default model.

18. MAR03322, EC 1.3.1.34
   2-trans-4-cis-decadienoyl-CoA + H+ + NADH => NAD+ + trans-3-decenoyl-CoA  (peroxisome)
   Genes: DECR1 or DECR2
   Evidence: PMID 7775433, 11356164
   MetaNetX MNXR124610

19. MAR03323, EC 5.3.3.8
   (2E)-decenoyl-CoA <=> trans-3-decenoyl-CoA  (peroxisome)
   Genes: HADHA and EHHADH and ECI1 and ECI2

Genes: ACOX3, ACOX1, HADHA, EHHADH, ECI1, ECI2, ACAA1, HSD17B4, MYO5B, DECR1, DECR2